Path2Models BMID000000142604: Biosynthesis of ansamycins
Organism: Halobacillus halophilus (strain ATCC 35676 / DSM 2266 / JCM 20832 / NBRC 102448/ NCIMB 2269)
1 reaction and 1 gene.
The model assigns no subsystems; reactions are grouped by the KEGG pathway of their KEGG reaction, so a group may be only a fragment of its pathway. Arrows are two-way because the pipeline did not curate directions.

reaction | equation | compartment | EC | gene rule | PMID
sedoheptulose-7-phosphate:D-glyceraldehyde-3-phosphate glycolaldehydetransferase | sedoheptulose 7-phosphate(2-) + 1-deoxy-1-imino-D-erythrose 4-phosphate <=> 3-amino-3-deoxy-D-fructose 6-phosphate + D-ribose 5-phosphate | intracellular | 2.2.1.-, 2.2.1.1 | HBHAL_3136 | -